One subsystem of NP_bin_11_pep (JianfengLiu1/Biohydrogen_GEMs_iMeta), a genome-scale metabolic model of an organism or community that the file does not name: 3 reactions.
The model file names no subsystems; reactions are grouped by the subsystem or pathway that their identifiers have in BiGG, VMH, KEGG or MetaCyc, so a group may be only a fragment of its pathway.

- Hydrogen sulfide + 2 O2 => 2 H+ + Sulfate in the cytosol. Hydrogen sulfide oxidation, spontaneous (no gene). MetaNetX MNXR100493.
- Ammonium [periplasm] <=> Ammonium [cytosol]. Ammonia reversible transport (periplasm), spontaneous (no gene). Rhea 28747, 28748; MetaNetX MNXR101950.
- O2 [periplasm] <=> O2 [cytosol]. O2 transport via diffusion (periplasm), spontaneous (no gene). MetaNetX MNXR102090.

Subsystem: Inorganic Ion Transport and Metabolism